The Consensus Genome-Scale Metabolic Model of Yeast (hongzhonglu/digital_cell_course): Sphingoglycolipid metabolism
Organism: Saccharomyces cerevisiae S288C
80 reactions and 1 gene.

- mannosylinositol phosphorylceramide A (C24) [Golgi] + 1-phosphatidyl-1D-myo-inositol (1-16:0, 2-16:1) [Golgi membrane] → inositol phosphomannosylinositol phosphoceramide A (C24) [Golgi] + diglyceride (1-16:0, 2-16:1) [Golgi membrane]. inositolphosphotransferase (PI (1-16:0, 2-16:1) MIPC-A (C24)) (EC 2.-.-.-), encoded by IPT1. PMID 18296751, 9368028.
- mannosylinositol phosphorylceramide A (C24) [Golgi] + 1-phosphatidyl-1D-myo-inositol (1-16:1, 2-16:1) [Golgi membrane] → inositol phosphomannosylinositol phosphoceramide A (C24) [Golgi] + diglyceride (1-16:1, 2-16:1) [Golgi membrane]. inositolphosphotransferase (PI (1-16:1, 2-16:1) MIPC-A (C24)) (EC 2.-.-.-), encoded by IPT1. PMID 18296751, 9368028.
- mannosylinositol phosphorylceramide A (C24) [Golgi] + 1-phosphatidyl-1D-myo-inositol (1-18:0, 2-16:1) [Golgi membrane] → inositol phosphomannosylinositol phosphoceramide A (C24) [Golgi] + diglyceride (1-18:0, 2-16:1) [Golgi membrane]. inositolphosphotransferase (PI (1-18:0, 2-16:1) MIPC-A (C24)) (EC 2.-.-.-), encoded by IPT1. PMID 18296751, 9368028.
- mannosylinositol phosphorylceramide A (C24) [Golgi] + 1-phosphatidyl-1D-myo-inositol (1-18:1, 2-16:1) [Golgi membrane] → inositol phosphomannosylinositol phosphoceramide A (C24) [Golgi] + diglyceride (1-18:1, 2-16:1) [Golgi membrane]. inositolphosphotransferase (PI (1-18:1, 2-16:1) MIPC-A (C24)) (EC 2.-.-.-), encoded by IPT1. PMID 18296751, 9368028.
- mannosylinositol phosphorylceramide A (C24) [Golgi] + 1-phosphatidyl-1D-myo-inositol (1-16:0, 2-18:1) [Golgi membrane] → inositol phosphomannosylinositol phosphoceramide A (C24) [Golgi] + diglyceride (1-16:0, 2-18:1) [Golgi membrane]. inositolphosphotransferase (PI (1-16:0, 2-18:1) MIPC-A (C24)) (EC 2.-.-.-), encoded by IPT1. PMID 18296751, 9368028.
- mannosylinositol phosphorylceramide A (C24) [Golgi] + 1-phosphatidyl-1D-myo-inositol (1-16:1, 2-18:1) [Golgi membrane] → inositol phosphomannosylinositol phosphoceramide A (C24) [Golgi] + diglyceride (1-16:1, 2-18:1) [Golgi membrane]. inositolphosphotransferase (PI (1-16:1, 2-18:1) MIPC-A (C24)) (EC 2.-.-.-), encoded by IPT1. PMID 18296751, 9368028.
- mannosylinositol phosphorylceramide A (C24) [Golgi] + 1-phosphatidyl-1D-myo-inositol (1-18:0, 2-18:1) [Golgi membrane] → inositol phosphomannosylinositol phosphoceramide A (C24) [Golgi] + diglyceride (1-18:0, 2-18:1) [Golgi membrane]. inositolphosphotransferase (PI (1-18:0, 2-18:1) MIPC-A (C24)) (EC 2.-.-.-), encoded by IPT1. PMID 18296751, 9368028.
- mannosylinositol phosphorylceramide A (C24) [Golgi] + 1-phosphatidyl-1D-myo-inositol (1-18:1, 2-18:1) [Golgi membrane] → inositol phosphomannosylinositol phosphoceramide A (C24) [Golgi] + diglyceride (1-18:1, 2-18:1) [Golgi membrane]. inositolphosphotransferase (PI (1-18:1, 2-18:1) MIPC-A (C24)) (EC 2.-.-.-), encoded by IPT1. PMID 18296751, 9368028.
- mannosylinositol phosphorylceramide A (C26) [Golgi] + 1-phosphatidyl-1D-myo-inositol (1-16:0, 2-16:1) [Golgi membrane] → inositol phosphomannosylinositol phosphoceramide A (C26) [Golgi] + diglyceride (1-16:0, 2-16:1) [Golgi membrane]. inositolphosphotransferase (PI (1-16:0, 2-16:1) MIPC-A (C26)) (EC 2.-.-.-), encoded by IPT1. PMID 18296751, 9368028.
- mannosylinositol phosphorylceramide A (C26) [Golgi] + 1-phosphatidyl-1D-myo-inositol (1-16:1, 2-16:1) [Golgi membrane] → inositol phosphomannosylinositol phosphoceramide A (C26) [Golgi] + diglyceride (1-16:1, 2-16:1) [Golgi membrane]. inositolphosphotransferase (PI (1-16:1, 2-16:1) MIPC-A (C26)) (EC 2.-.-.-), encoded by IPT1. PMID 18296751, 9368028.
- mannosylinositol phosphorylceramide A (C26) [Golgi] + 1-phosphatidyl-1D-myo-inositol (1-18:0, 2-16:1) [Golgi membrane] → inositol phosphomannosylinositol phosphoceramide A (C26) [Golgi] + diglyceride (1-18:0, 2-16:1) [Golgi membrane]. inositolphosphotransferase (PI (1-18:0, 2-16:1) MIPC-A (C26)) (EC 2.-.-.-), encoded by IPT1. PMID 18296751, 9368028.
- mannosylinositol phosphorylceramide A (C26) [Golgi] + 1-phosphatidyl-1D-myo-inositol (1-18:1, 2-16:1) [Golgi membrane] → inositol phosphomannosylinositol phosphoceramide A (C26) [Golgi] + diglyceride (1-18:1, 2-16:1) [Golgi membrane]. inositolphosphotransferase (PI (1-18:1, 2-16:1) MIPC-A (C26)) (EC 2.-.-.-), encoded by IPT1. PMID 18296751, 9368028.
- mannosylinositol phosphorylceramide A (C26) [Golgi] + 1-phosphatidyl-1D-myo-inositol (1-16:0, 2-18:1) [Golgi membrane] → inositol phosphomannosylinositol phosphoceramide A (C26) [Golgi] + diglyceride (1-16:0, 2-18:1) [Golgi membrane]. inositolphosphotransferase (PI (1-16:0, 2-18:1) MIPC-A (C26)) (EC 2.-.-.-), encoded by IPT1. PMID 18296751, 9368028.
- mannosylinositol phosphorylceramide A (C26) [Golgi] + 1-phosphatidyl-1D-myo-inositol (1-16:1, 2-18:1) [Golgi membrane] → inositol phosphomannosylinositol phosphoceramide A (C26) [Golgi] + diglyceride (1-16:1, 2-18:1) [Golgi membrane]. inositolphosphotransferase (PI (1-16:1, 2-18:1) MIPC-A (C26)) (EC 2.-.-.-), encoded by IPT1. PMID 18296751, 9368028.
- mannosylinositol phosphorylceramide A (C26) [Golgi] + 1-phosphatidyl-1D-myo-inositol (1-18:0, 2-18:1) [Golgi membrane] → inositol phosphomannosylinositol phosphoceramide A (C26) [Golgi] + diglyceride (1-18:0, 2-18:1) [Golgi membrane]. inositolphosphotransferase (PI (1-18:0, 2-18:1) MIPC-A (C26)) (EC 2.-.-.-), encoded by IPT1. PMID 18296751, 9368028.
- mannosylinositol phosphorylceramide A (C26) [Golgi] + 1-phosphatidyl-1D-myo-inositol (1-18:1, 2-18:1) [Golgi membrane] → inositol phosphomannosylinositol phosphoceramide A (C26) [Golgi] + diglyceride (1-18:1, 2-18:1) [Golgi membrane]. inositolphosphotransferase (PI (1-18:1, 2-18:1) MIPC-A (C26)) (EC 2.-.-.-), encoded by IPT1. PMID 18296751, 9368028.
- mannosylinositol phosphorylceramide B' (C24) [Golgi] + 1-phosphatidyl-1D-myo-inositol (1-16:0, 2-16:1) [Golgi membrane] → inositol phosphomannosylinositol phosphoceramide B' (C24) [Golgi] + diglyceride (1-16:0, 2-16:1) [Golgi membrane]. inositolphosphotransferase (PI (1-16:0, 2-16:1) MIPC-B' (C24)) (EC 2.-.-.-), encoded by IPT1. PMID 18296751, 9368028.
- mannosylinositol phosphorylceramide B' (C24) [Golgi] + 1-phosphatidyl-1D-myo-inositol (1-16:1, 2-16:1) [Golgi membrane] → inositol phosphomannosylinositol phosphoceramide B' (C24) [Golgi] + diglyceride (1-16:1, 2-16:1) [Golgi membrane]. inositolphosphotransferase (PI (1-16:1, 2-16:1) MIPC-B' (C24)) (EC 2.-.-.-), encoded by IPT1. PMID 18296751, 9368028.
- mannosylinositol phosphorylceramide B' (C24) [Golgi] + 1-phosphatidyl-1D-myo-inositol (1-18:0, 2-16:1) [Golgi membrane] → inositol phosphomannosylinositol phosphoceramide B' (C24) [Golgi] + diglyceride (1-18:0, 2-16:1) [Golgi membrane]. inositolphosphotransferase (PI (1-18:0, 2-16:1) MIPC-B' (C24)) (EC 2.-.-.-), encoded by IPT1. PMID 18296751, 9368028.
- mannosylinositol phosphorylceramide B' (C24) [Golgi] + 1-phosphatidyl-1D-myo-inositol (1-18:1, 2-16:1) [Golgi membrane] → inositol phosphomannosylinositol phosphoceramide B' (C24) [Golgi] + diglyceride (1-18:1, 2-16:1) [Golgi membrane]. inositolphosphotransferase (PI (1-18:1, 2-16:1) MIPC-B' (C24)) (EC 2.-.-.-), encoded by IPT1. PMID 18296751, 9368028.
- mannosylinositol phosphorylceramide B' (C24) [Golgi] + 1-phosphatidyl-1D-myo-inositol (1-16:0, 2-18:1) [Golgi membrane] → inositol phosphomannosylinositol phosphoceramide B' (C24) [Golgi] + diglyceride (1-16:0, 2-18:1) [Golgi membrane]. inositolphosphotransferase (PI (1-16:0, 2-18:1) MIPC-B' (C24)) (EC 2.-.-.-), encoded by IPT1. PMID 18296751, 9368028.
- mannosylinositol phosphorylceramide B' (C24) [Golgi] + 1-phosphatidyl-1D-myo-inositol (1-16:1, 2-18:1) [Golgi membrane] → inositol phosphomannosylinositol phosphoceramide B' (C24) [Golgi] + diglyceride (1-16:1, 2-18:1) [Golgi membrane]. inositolphosphotransferase (PI (1-16:1, 2-18:1) MIPC-B' (C24)) (EC 2.-.-.-), encoded by IPT1. PMID 18296751, 9368028.
- mannosylinositol phosphorylceramide B' (C24) [Golgi] + 1-phosphatidyl-1D-myo-inositol (1-18:0, 2-18:1) [Golgi membrane] → inositol phosphomannosylinositol phosphoceramide B' (C24) [Golgi] + diglyceride (1-18:0, 2-18:1) [Golgi membrane]. inositolphosphotransferase (PI (1-18:0, 2-18:1) MIPC-B' (C24)) (EC 2.-.-.-), encoded by IPT1. PMID 18296751, 9368028.
- mannosylinositol phosphorylceramide B' (C24) [Golgi] + 1-phosphatidyl-1D-myo-inositol (1-18:1, 2-18:1) [Golgi membrane] → inositol phosphomannosylinositol phosphoceramide B' (C24) [Golgi] + diglyceride (1-18:1, 2-18:1) [Golgi membrane]. inositolphosphotransferase (PI (1-18:1, 2-18:1) MIPC-B' (C24)) (EC 2.-.-.-), encoded by IPT1. PMID 18296751, 9368028.
- mannosylinositol phosphorylceramide B' (C26) [Golgi] + 1-phosphatidyl-1D-myo-inositol (1-16:0, 2-16:1) [Golgi membrane] → inositol phosphomannosylinositol phosphoceramide B' (C26) [Golgi] + diglyceride (1-16:0, 2-16:1) [Golgi membrane]. inositolphosphotransferase (PI (1-16:0, 2-16:1) MIPC-B' (C26)) (EC 2.-.-.-), encoded by IPT1. PMID 18296751, 9368028.
- mannosylinositol phosphorylceramide B' (C26) [Golgi] + 1-phosphatidyl-1D-myo-inositol (1-16:1, 2-16:1) [Golgi membrane] → inositol phosphomannosylinositol phosphoceramide B' (C26) [Golgi] + diglyceride (1-16:1, 2-16:1) [Golgi membrane]. inositolphosphotransferase (PI (1-16:1, 2-16:1) MIPC-B' (C26)) (EC 2.-.-.-), encoded by IPT1. PMID 18296751, 9368028.
- mannosylinositol phosphorylceramide B' (C26) [Golgi] + 1-phosphatidyl-1D-myo-inositol (1-18:0, 2-16:1) [Golgi membrane] → inositol phosphomannosylinositol phosphoceramide B' (C26) [Golgi] + diglyceride (1-18:0, 2-16:1) [Golgi membrane]. inositolphosphotransferase (PI (1-18:0, 2-16:1) MIPC-B' (C26)) (EC 2.-.-.-), encoded by IPT1. PMID 18296751, 9368028.
- mannosylinositol phosphorylceramide B' (C26) [Golgi] + 1-phosphatidyl-1D-myo-inositol (1-18:1, 2-16:1) [Golgi membrane] → inositol phosphomannosylinositol phosphoceramide B' (C26) [Golgi] + diglyceride (1-18:1, 2-16:1) [Golgi membrane]. inositolphosphotransferase (PI (1-18:1, 2-16:1) MIPC-B' (C26)) (EC 2.-.-.-), encoded by IPT1. PMID 18296751, 9368028.
- mannosylinositol phosphorylceramide B' (C26) [Golgi] + 1-phosphatidyl-1D-myo-inositol (1-16:0, 2-18:1) [Golgi membrane] → inositol phosphomannosylinositol phosphoceramide B' (C26) [Golgi] + diglyceride (1-16:0, 2-18:1) [Golgi membrane]. inositolphosphotransferase (PI (1-16:0, 2-18:1) MIPC-B' (C26)) (EC 2.-.-.-), encoded by IPT1. PMID 18296751, 9368028.
- mannosylinositol phosphorylceramide B' (C26) [Golgi] + 1-phosphatidyl-1D-myo-inositol (1-16:1, 2-18:1) [Golgi membrane] → inositol phosphomannosylinositol phosphoceramide B' (C26) [Golgi] + diglyceride (1-16:1, 2-18:1) [Golgi membrane]. inositolphosphotransferase (PI (1-16:1, 2-18:1) MIPC-B' (C26)) (EC 2.-.-.-), encoded by IPT1. PMID 18296751, 9368028.
- mannosylinositol phosphorylceramide B' (C26) [Golgi] + 1-phosphatidyl-1D-myo-inositol (1-18:0, 2-18:1) [Golgi membrane] → inositol phosphomannosylinositol phosphoceramide B' (C26) [Golgi] + diglyceride (1-18:0, 2-18:1) [Golgi membrane]. inositolphosphotransferase (PI (1-18:0, 2-18:1) MIPC-B' (C26)) (EC 2.-.-.-), encoded by IPT1. PMID 18296751, 9368028.
- mannosylinositol phosphorylceramide B' (C26) [Golgi] + 1-phosphatidyl-1D-myo-inositol (1-18:1, 2-18:1) [Golgi membrane] → inositol phosphomannosylinositol phosphoceramide B' (C26) [Golgi] + diglyceride (1-18:1, 2-18:1) [Golgi membrane]. inositolphosphotransferase (PI (1-18:1, 2-18:1) MIPC-B' (C26)) (EC 2.-.-.-), encoded by IPT1. PMID 18296751, 9368028.
- mannosylinositol phosphorylceramide B (C24) [Golgi] + 1-phosphatidyl-1D-myo-inositol (1-16:0, 2-16:1) [Golgi membrane] → inositol phosphomannosylinositol phosphoceramide B (C24) [Golgi] + diglyceride (1-16:0, 2-16:1) [Golgi membrane]. inositolphosphotransferase (PI (1-16:0, 2-16:1) MIPC-B (C24)) (EC 2.-.-.-), encoded by IPT1. PMID 18296751, 9368028.
- mannosylinositol phosphorylceramide B (C24) [Golgi] + 1-phosphatidyl-1D-myo-inositol (1-16:1, 2-16:1) [Golgi membrane] → inositol phosphomannosylinositol phosphoceramide B (C24) [Golgi] + diglyceride (1-16:1, 2-16:1) [Golgi membrane]. inositolphosphotransferase (PI (1-16:1, 2-16:1) MIPC-B (C24)) (EC 2.-.-.-), encoded by IPT1. PMID 18296751, 9368028.
- mannosylinositol phosphorylceramide B (C24) [Golgi] + 1-phosphatidyl-1D-myo-inositol (1-18:0, 2-16:1) [Golgi membrane] → inositol phosphomannosylinositol phosphoceramide B (C24) [Golgi] + diglyceride (1-18:0, 2-16:1) [Golgi membrane]. inositolphosphotransferase (PI (1-18:0, 2-16:1) MIPC-B (C24)) (EC 2.-.-.-), encoded by IPT1. PMID 18296751, 9368028.
- mannosylinositol phosphorylceramide B (C24) [Golgi] + 1-phosphatidyl-1D-myo-inositol (1-18:1, 2-16:1) [Golgi membrane] → inositol phosphomannosylinositol phosphoceramide B (C24) [Golgi] + diglyceride (1-18:1, 2-16:1) [Golgi membrane]. inositolphosphotransferase (PI (1-18:1, 2-16:1) MIPC-B (C24)) (EC 2.-.-.-), encoded by IPT1. PMID 18296751, 9368028.
- mannosylinositol phosphorylceramide B (C24) [Golgi] + 1-phosphatidyl-1D-myo-inositol (1-16:0, 2-18:1) [Golgi membrane] → inositol phosphomannosylinositol phosphoceramide B (C24) [Golgi] + diglyceride (1-16:0, 2-18:1) [Golgi membrane]. inositolphosphotransferase (PI (1-16:0, 2-18:1) MIPC-B (C24)) (EC 2.-.-.-), encoded by IPT1. PMID 18296751, 9368028.
- mannosylinositol phosphorylceramide B (C24) [Golgi] + 1-phosphatidyl-1D-myo-inositol (1-16:1, 2-18:1) [Golgi membrane] → inositol phosphomannosylinositol phosphoceramide B (C24) [Golgi] + diglyceride (1-16:1, 2-18:1) [Golgi membrane]. inositolphosphotransferase (PI (1-16:1, 2-18:1) MIPC-B (C24)) (EC 2.-.-.-), encoded by IPT1. PMID 18296751, 9368028.
- mannosylinositol phosphorylceramide B (C24) [Golgi] + 1-phosphatidyl-1D-myo-inositol (1-18:0, 2-18:1) [Golgi membrane] → inositol phosphomannosylinositol phosphoceramide B (C24) [Golgi] + diglyceride (1-18:0, 2-18:1) [Golgi membrane]. inositolphosphotransferase (PI (1-18:0, 2-18:1) MIPC-B (C24)) (EC 2.-.-.-), encoded by IPT1. PMID 18296751, 9368028.
- mannosylinositol phosphorylceramide B (C24) [Golgi] + 1-phosphatidyl-1D-myo-inositol (1-18:1, 2-18:1) [Golgi membrane] → inositol phosphomannosylinositol phosphoceramide B (C24) [Golgi] + diglyceride (1-18:1, 2-18:1) [Golgi membrane]. inositolphosphotransferase (PI (1-18:1, 2-18:1) MIPC-B (C24)) (EC 2.-.-.-), encoded by IPT1. PMID 18296751, 9368028.
- mannosylinositol phosphorylceramide B (C26) [Golgi] + 1-phosphatidyl-1D-myo-inositol (1-16:0, 2-16:1) [Golgi membrane] → inositol phosphomannosylinositol phosphoceramide B (C26) [Golgi] + diglyceride (1-16:0, 2-16:1) [Golgi membrane]. inositolphosphotransferase (PI (1-16:0, 2-16:1) MIPC-B (C26)) (EC 2.-.-.-), encoded by IPT1. PMID 18296751, 9368028.
- mannosylinositol phosphorylceramide B (C26) [Golgi] + 1-phosphatidyl-1D-myo-inositol (1-16:1, 2-16:1) [Golgi membrane] → inositol phosphomannosylinositol phosphoceramide B (C26) [Golgi] + diglyceride (1-16:1, 2-16:1) [Golgi membrane]. inositolphosphotransferase (PI (1-16:1, 2-16:1) MIPC-B (C26)) (EC 2.-.-.-), encoded by IPT1. PMID 18296751, 9368028.
- mannosylinositol phosphorylceramide B (C26) [Golgi] + 1-phosphatidyl-1D-myo-inositol (1-18:0, 2-16:1) [Golgi membrane] → inositol phosphomannosylinositol phosphoceramide B (C26) [Golgi] + diglyceride (1-18:0, 2-16:1) [Golgi membrane]. inositolphosphotransferase (PI (1-18:0, 2-16:1) MIPC-B (C26)) (EC 2.-.-.-), encoded by IPT1. PMID 18296751, 9368028.
- mannosylinositol phosphorylceramide B (C26) [Golgi] + 1-phosphatidyl-1D-myo-inositol (1-18:1, 2-16:1) [Golgi membrane] → inositol phosphomannosylinositol phosphoceramide B (C26) [Golgi] + diglyceride (1-18:1, 2-16:1) [Golgi membrane]. inositolphosphotransferase (PI (1-18:1, 2-16:1) MIPC-B (C26)) (EC 2.-.-.-), encoded by IPT1. PMID 18296751, 9368028.
- mannosylinositol phosphorylceramide B (C26) [Golgi] + 1-phosphatidyl-1D-myo-inositol (1-16:0, 2-18:1) [Golgi membrane] → inositol phosphomannosylinositol phosphoceramide B (C26) [Golgi] + diglyceride (1-16:0, 2-18:1) [Golgi membrane]. inositolphosphotransferase (PI (1-16:0, 2-18:1) MIPC-B (C26)) (EC 2.-.-.-), encoded by IPT1. PMID 18296751, 9368028.
- mannosylinositol phosphorylceramide B (C26) [Golgi] + 1-phosphatidyl-1D-myo-inositol (1-16:1, 2-18:1) [Golgi membrane] → inositol phosphomannosylinositol phosphoceramide B (C26) [Golgi] + diglyceride (1-16:1, 2-18:1) [Golgi membrane]. inositolphosphotransferase (PI (1-16:1, 2-18:1) MIPC-B (C26)) (EC 2.-.-.-), encoded by IPT1. PMID 18296751, 9368028.
- mannosylinositol phosphorylceramide B (C26) [Golgi] + 1-phosphatidyl-1D-myo-inositol (1-18:0, 2-18:1) [Golgi membrane] → inositol phosphomannosylinositol phosphoceramide B (C26) [Golgi] + diglyceride (1-18:0, 2-18:1) [Golgi membrane]. inositolphosphotransferase (PI (1-18:0, 2-18:1) MIPC-B (C26)) (EC 2.-.-.-), encoded by IPT1. PMID 18296751, 9368028.
- mannosylinositol phosphorylceramide B (C26) [Golgi] + 1-phosphatidyl-1D-myo-inositol (1-18:1, 2-18:1) [Golgi membrane] → inositol phosphomannosylinositol phosphoceramide B (C26) [Golgi] + diglyceride (1-18:1, 2-18:1) [Golgi membrane]. inositolphosphotransferase (PI (1-18:1, 2-18:1) MIPC-B (C26)) (EC 2.-.-.-), encoded by IPT1. PMID 18296751, 9368028.
- mannosylinositol phosphorylceramide C (C24) [Golgi] + 1-phosphatidyl-1D-myo-inositol (1-16:0, 2-16:1) [Golgi membrane] → inositol phosphomannosylinositol phosphoceramide C (C24) [Golgi] + diglyceride (1-16:0, 2-16:1) [Golgi membrane]. inositolphosphotransferase (PI (1-16:0, 2-16:1) MIPC-C (C24)) (EC 2.-.-.-), encoded by IPT1. PMID 18296751, 9368028.
- mannosylinositol phosphorylceramide C (C24) [Golgi] + 1-phosphatidyl-1D-myo-inositol (1-16:1, 2-16:1) [Golgi membrane] → inositol phosphomannosylinositol phosphoceramide C (C24) [Golgi] + diglyceride (1-16:1, 2-16:1) [Golgi membrane]. inositolphosphotransferase (PI (1-16:1, 2-16:1) MIPC-C (C24)) (EC 2.-.-.-), encoded by IPT1. PMID 18296751, 9368028.
- mannosylinositol phosphorylceramide C (C24) [Golgi] + 1-phosphatidyl-1D-myo-inositol (1-18:0, 2-16:1) [Golgi membrane] → inositol phosphomannosylinositol phosphoceramide C (C24) [Golgi] + diglyceride (1-18:0, 2-16:1) [Golgi membrane]. inositolphosphotransferase (PI (1-18:0, 2-16:1) MIPC-C (C24)) (EC 2.-.-.-), encoded by IPT1. PMID 18296751, 9368028.
- mannosylinositol phosphorylceramide C (C24) [Golgi] + 1-phosphatidyl-1D-myo-inositol (1-18:1, 2-16:1) [Golgi membrane] → inositol phosphomannosylinositol phosphoceramide C (C24) [Golgi] + diglyceride (1-18:1, 2-16:1) [Golgi membrane]. inositolphosphotransferase (PI (1-18:1, 2-16:1) MIPC-C (C24)) (EC 2.-.-.-), encoded by IPT1. PMID 18296751, 9368028.
- mannosylinositol phosphorylceramide C (C24) [Golgi] + 1-phosphatidyl-1D-myo-inositol (1-16:0, 2-18:1) [Golgi membrane] → inositol phosphomannosylinositol phosphoceramide C (C24) [Golgi] + diglyceride (1-16:0, 2-18:1) [Golgi membrane]. inositolphosphotransferase (PI (1-16:0, 2-18:1) MIPC-C (C24)) (EC 2.-.-.-), encoded by IPT1. PMID 18296751, 9368028.
- mannosylinositol phosphorylceramide C (C24) [Golgi] + 1-phosphatidyl-1D-myo-inositol (1-16:1, 2-18:1) [Golgi membrane] → inositol phosphomannosylinositol phosphoceramide C (C24) [Golgi] + diglyceride (1-16:1, 2-18:1) [Golgi membrane]. inositolphosphotransferase (PI (1-16:1, 2-18:1) MIPC-C (C24)) (EC 2.-.-.-), encoded by IPT1. PMID 18296751, 9368028.
- mannosylinositol phosphorylceramide C (C24) [Golgi] + 1-phosphatidyl-1D-myo-inositol (1-18:0, 2-18:1) [Golgi membrane] → inositol phosphomannosylinositol phosphoceramide C (C24) [Golgi] + diglyceride (1-18:0, 2-18:1) [Golgi membrane]. inositolphosphotransferase (PI (1-18:0, 2-18:1) MIPC-C (C24)) (EC 2.-.-.-), encoded by IPT1. PMID 18296751, 9368028.
- mannosylinositol phosphorylceramide C (C24) [Golgi] + 1-phosphatidyl-1D-myo-inositol (1-18:1, 2-18:1) [Golgi membrane] → inositol phosphomannosylinositol phosphoceramide C (C24) [Golgi] + diglyceride (1-18:1, 2-18:1) [Golgi membrane]. inositolphosphotransferase (PI (1-18:1, 2-18:1) MIPC-C (C24)) (EC 2.-.-.-), encoded by IPT1. PMID 18296751, 9368028.
- mannosylinositol phosphorylceramide C (C26) [Golgi] + 1-phosphatidyl-1D-myo-inositol (1-16:0, 2-16:1) [Golgi membrane] → inositol phosphomannosylinositol phosphoceramide C (C26) [Golgi] + diglyceride (1-16:0, 2-16:1) [Golgi membrane]. inositolphosphotransferase (PI (1-16:0, 2-16:1) MIPC-C (C26)) (EC 2.-.-.-), encoded by IPT1. PMID 18296751, 9368028.
- mannosylinositol phosphorylceramide C (C26) [Golgi] + 1-phosphatidyl-1D-myo-inositol (1-16:1, 2-16:1) [Golgi membrane] → inositol phosphomannosylinositol phosphoceramide C (C26) [Golgi] + diglyceride (1-16:1, 2-16:1) [Golgi membrane]. inositolphosphotransferase (PI (1-16:1, 2-16:1) MIPC-C (C26)) (EC 2.-.-.-), encoded by IPT1. PMID 18296751, 9368028.
- mannosylinositol phosphorylceramide C (C26) [Golgi] + 1-phosphatidyl-1D-myo-inositol (1-18:0, 2-16:1) [Golgi membrane] → inositol phosphomannosylinositol phosphoceramide C (C26) [Golgi] + diglyceride (1-18:0, 2-16:1) [Golgi membrane]. inositolphosphotransferase (PI (1-18:0, 2-16:1) MIPC-C (C26)) (EC 2.-.-.-), encoded by IPT1. PMID 18296751, 9368028.
- mannosylinositol phosphorylceramide C (C26) [Golgi] + 1-phosphatidyl-1D-myo-inositol (1-18:1, 2-16:1) [Golgi membrane] → inositol phosphomannosylinositol phosphoceramide C (C26) [Golgi] + diglyceride (1-18:1, 2-16:1) [Golgi membrane]. inositolphosphotransferase (PI (1-18:1, 2-16:1) MIPC-C (C26)) (EC 2.-.-.-), encoded by IPT1. PMID 18296751, 9368028.
- mannosylinositol phosphorylceramide C (C26) [Golgi] + 1-phosphatidyl-1D-myo-inositol (1-16:0, 2-18:1) [Golgi membrane] → inositol phosphomannosylinositol phosphoceramide C (C26) [Golgi] + diglyceride (1-16:0, 2-18:1) [Golgi membrane]. inositolphosphotransferase (PI (1-16:0, 2-18:1) MIPC-C (C26)) (EC 2.-.-.-), encoded by IPT1. PMID 18296751, 9368028.
- mannosylinositol phosphorylceramide C (C26) [Golgi] + 1-phosphatidyl-1D-myo-inositol (1-16:1, 2-18:1) [Golgi membrane] → inositol phosphomannosylinositol phosphoceramide C (C26) [Golgi] + diglyceride (1-16:1, 2-18:1) [Golgi membrane]. inositolphosphotransferase (PI (1-16:1, 2-18:1) MIPC-C (C26)) (EC 2.-.-.-), encoded by IPT1. PMID 18296751, 9368028.
- mannosylinositol phosphorylceramide C (C26) [Golgi] + 1-phosphatidyl-1D-myo-inositol (1-18:0, 2-18:1) [Golgi membrane] → inositol phosphomannosylinositol phosphoceramide C (C26) [Golgi] + diglyceride (1-18:0, 2-18:1) [Golgi membrane]. inositolphosphotransferase (PI (1-18:0, 2-18:1) MIPC-C (C26)) (EC 2.-.-.-), encoded by IPT1. PMID 18296751, 9368028.
- mannosylinositol phosphorylceramide C (C26) [Golgi] + 1-phosphatidyl-1D-myo-inositol (1-18:1, 2-18:1) [Golgi membrane] → inositol phosphomannosylinositol phosphoceramide C (C26) [Golgi] + diglyceride (1-18:1, 2-18:1) [Golgi membrane]. inositolphosphotransferase (PI (1-18:1, 2-18:1) MIPC-C (C26)) (EC 2.-.-.-), encoded by IPT1. PMID 18296751, 9368028.
- mannosylinositol phosphorylceramide D (C24) [Golgi] + 1-phosphatidyl-1D-myo-inositol (1-16:0, 2-16:1) [Golgi membrane] → inositol phosphomannosylinositol phosphoceramide D (C24) [Golgi] + diglyceride (1-16:0, 2-16:1) [Golgi membrane]. inositolphosphotransferase (PI (1-16:0, 2-16:1) MIPC-D (C24)) (EC 2.-.-.-), encoded by IPT1. PMID 18296751, 9368028.
- mannosylinositol phosphorylceramide D (C24) [Golgi] + 1-phosphatidyl-1D-myo-inositol (1-16:1, 2-16:1) [Golgi membrane] → inositol phosphomannosylinositol phosphoceramide D (C24) [Golgi] + diglyceride (1-16:1, 2-16:1) [Golgi membrane]. inositolphosphotransferase (PI (1-16:1, 2-16:1) MIPC-D (C24)) (EC 2.-.-.-), encoded by IPT1. PMID 18296751, 9368028.
- mannosylinositol phosphorylceramide D (C24) [Golgi] + 1-phosphatidyl-1D-myo-inositol (1-18:0, 2-16:1) [Golgi membrane] → inositol phosphomannosylinositol phosphoceramide D (C24) [Golgi] + diglyceride (1-18:0, 2-16:1) [Golgi membrane]. inositolphosphotransferase (PI (1-18:0, 2-16:1) MIPC-D (C24)) (EC 2.-.-.-), encoded by IPT1. PMID 18296751, 9368028.
- mannosylinositol phosphorylceramide D (C24) [Golgi] + 1-phosphatidyl-1D-myo-inositol (1-18:1, 2-16:1) [Golgi membrane] → inositol phosphomannosylinositol phosphoceramide D (C24) [Golgi] + diglyceride (1-18:1, 2-16:1) [Golgi membrane]. inositolphosphotransferase (PI (1-18:1, 2-16:1) MIPC-D (C24)) (EC 2.-.-.-), encoded by IPT1. PMID 18296751, 9368028.
- mannosylinositol phosphorylceramide D (C24) [Golgi] + 1-phosphatidyl-1D-myo-inositol (1-16:0, 2-18:1) [Golgi membrane] → inositol phosphomannosylinositol phosphoceramide D (C24) [Golgi] + diglyceride (1-16:0, 2-18:1) [Golgi membrane]. inositolphosphotransferase (PI (1-16:0, 2-18:1) MIPC-D (C24)) (EC 2.-.-.-), encoded by IPT1. PMID 18296751, 9368028.
- mannosylinositol phosphorylceramide D (C24) [Golgi] + 1-phosphatidyl-1D-myo-inositol (1-16:1, 2-18:1) [Golgi membrane] → inositol phosphomannosylinositol phosphoceramide D (C24) [Golgi] + diglyceride (1-16:1, 2-18:1) [Golgi membrane]. inositolphosphotransferase (PI (1-16:1, 2-18:1) MIPC-D (C24)) (EC 2.-.-.-), encoded by IPT1. PMID 18296751, 9368028.
- mannosylinositol phosphorylceramide D (C24) [Golgi] + 1-phosphatidyl-1D-myo-inositol (1-18:0, 2-18:1) [Golgi membrane] → inositol phosphomannosylinositol phosphoceramide D (C24) [Golgi] + diglyceride (1-18:0, 2-18:1) [Golgi membrane]. inositolphosphotransferase (PI (1-18:0, 2-18:1) MIPC-D (C24)) (EC 2.-.-.-), encoded by IPT1. PMID 18296751, 9368028.
- mannosylinositol phosphorylceramide D (C24) [Golgi] + 1-phosphatidyl-1D-myo-inositol (1-18:1, 2-18:1) [Golgi membrane] → inositol phosphomannosylinositol phosphoceramide D (C24) [Golgi] + diglyceride (1-18:1, 2-18:1) [Golgi membrane]. inositolphosphotransferase (PI (1-18:1, 2-18:1) MIPC-D (C24)) (EC 2.-.-.-), encoded by IPT1. PMID 18296751, 9368028.
- mannosylinositol phosphorylceramide D (C26) [Golgi] + 1-phosphatidyl-1D-myo-inositol (1-16:0, 2-16:1) [Golgi membrane] → inositol phosphomannosylinositol phosphoceramide D (C26) [Golgi] + diglyceride (1-16:0, 2-16:1) [Golgi membrane]. inositolphosphotransferase (PI (1-16:0, 2-16:1) MIPC-D (C26)) (EC 2.-.-.-), encoded by IPT1. PMID 18296751, 9368028.
- mannosylinositol phosphorylceramide D (C26) [Golgi] + 1-phosphatidyl-1D-myo-inositol (1-16:1, 2-16:1) [Golgi membrane] → inositol phosphomannosylinositol phosphoceramide D (C26) [Golgi] + diglyceride (1-16:1, 2-16:1) [Golgi membrane]. inositolphosphotransferase (PI (1-16:1, 2-16:1) MIPC-D (C26)) (EC 2.-.-.-), encoded by IPT1. PMID 18296751, 9368028.
- mannosylinositol phosphorylceramide D (C26) [Golgi] + 1-phosphatidyl-1D-myo-inositol (1-18:0, 2-16:1) [Golgi membrane] → inositol phosphomannosylinositol phosphoceramide D (C26) [Golgi] + diglyceride (1-18:0, 2-16:1) [Golgi membrane]. inositolphosphotransferase (PI (1-18:0, 2-16:1) MIPC-D (C26)) (EC 2.-.-.-), encoded by IPT1. PMID 18296751, 9368028.
- mannosylinositol phosphorylceramide D (C26) [Golgi] + 1-phosphatidyl-1D-myo-inositol (1-18:1, 2-16:1) [Golgi membrane] → inositol phosphomannosylinositol phosphoceramide D (C26) [Golgi] + diglyceride (1-18:1, 2-16:1) [Golgi membrane]. inositolphosphotransferase (PI (1-18:1, 2-16:1) MIPC-D (C26)) (EC 2.-.-.-), encoded by IPT1. PMID 18296751, 9368028.
- mannosylinositol phosphorylceramide D (C26) [Golgi] + 1-phosphatidyl-1D-myo-inositol (1-16:0, 2-18:1) [Golgi membrane] → inositol phosphomannosylinositol phosphoceramide D (C26) [Golgi] + diglyceride (1-16:0, 2-18:1) [Golgi membrane]. inositolphosphotransferase (PI (1-16:0, 2-18:1) MIPC-D (C26)) (EC 2.-.-.-), encoded by IPT1. PMID 18296751, 9368028.
- mannosylinositol phosphorylceramide D (C26) [Golgi] + 1-phosphatidyl-1D-myo-inositol (1-16:1, 2-18:1) [Golgi membrane] → inositol phosphomannosylinositol phosphoceramide D (C26) [Golgi] + diglyceride (1-16:1, 2-18:1) [Golgi membrane]. inositolphosphotransferase (PI (1-16:1, 2-18:1) MIPC-D (C26)) (EC 2.-.-.-), encoded by IPT1. PMID 18296751, 9368028.
- mannosylinositol phosphorylceramide D (C26) [Golgi] + 1-phosphatidyl-1D-myo-inositol (1-18:0, 2-18:1) [Golgi membrane] → inositol phosphomannosylinositol phosphoceramide D (C26) [Golgi] + diglyceride (1-18:0, 2-18:1) [Golgi membrane]. inositolphosphotransferase (PI (1-18:0, 2-18:1) MIPC-D (C26)) (EC 2.-.-.-), encoded by IPT1. PMID 18296751, 9368028.
- mannosylinositol phosphorylceramide D (C26) [Golgi] + 1-phosphatidyl-1D-myo-inositol (1-18:1, 2-18:1) [Golgi membrane] → inositol phosphomannosylinositol phosphoceramide D (C26) [Golgi] + diglyceride (1-18:1, 2-18:1) [Golgi membrane]. inositolphosphotransferase (PI (1-18:1, 2-18:1) MIPC-D (C26)) (EC 2.-.-.-), encoded by IPT1. PMID 18296751, 9368028.